PWY-8425 in an organism or community that the file does not name
Subsystem of bsubtilis (hollowjellyfish0405/GEM-Analysis-gapseq-AlphaGEM-Zebrafish), a genome-scale metabolic model of an organism or community that the file does not name. It holds 5 reactions and 5 genes.

reaction | equation | compartment | EC | gene rule | PMID
Acetyl-CoA:acetyl-CoA C-acetyltransferase | 2 Acetyl-CoA ⇌ CoA + Acetoacetyl-CoA | cytosol | 2.3.1.16, 2.3.1.9 | sp_O32177_O32177 or sp_P45855_P45855 | -
butanoyl-CoA:acetyl-CoA C-butanoyltransferase | Acetyl-CoA + Butyryl-CoA ⇌ CoA + 3-Oxohexanoyl-CoA | cytosol | 2.3.1.9, 2.3.1.16 | (sp_O32177_O32177 and sp_P45855_P45855) or sp_O07618_O07618 | -
(S)-3-Hydroxybutanoyl-CoA hydro-lyase | (S)-3-Hydroxybutyryl-CoA ⇌ H2O + Crotonyl-CoA | cytosol | 4.2.1.55 | sp_O07533_O07533 or sp_O34893_O34893 | -
(3R)-3-Hydroxybutanoyl-CoA hydro-lyase | (R)-3-Hydroxybutanoyl-CoA ⇌ H2O + Crotonyl-CoA | cytosol | 4.2.1.55 | sp_O07533_O07533 or sp_O34893_O34893 | -
rxn03874 | H2O + H+ + Crotonyl-CoA ⇌ 3-Hydroxybutanoyl-CoA | cytosol | 4.2.1.55 | sp_O07533_O07533 or sp_O34893_O34893 | -